Glycerophospholipid metabolism in an organism or community that the file does not name
Subsystem of iAM957_Single-cell_model (extrevaro/CYANICA), a genome-scale metabolic model of an organism or community that the file does not name. It holds 20 reactions and 4 genes.

reaction | equation | compartment | EC | gene rule | PMID
Glycerophosphodiester phosphodiesterase (Glycerophosphocholine) | H2O + sn-Glycero-3-phosphocholine => H+ + Glycerol 3-phosphate + Choline | cytosol | - | Av_3745 or Av_4727 | -
Phosphatidylglycerol synthase (n-C16:0) | Glycerol 3-phosphate + CDP-1,2-dihexadecanoylglycerol => H+ + CMP + Phosphatidylglycerophosphate (dihexadecanoyl, n-C16:0) | cytosol | - | Av_1643 | -
phosphatidylglycerol phosphate phosphatase (n-C16:0) | H2O + Phosphatidylglycerophosphate (dihexadecanoyl, n-C16:0) => Phosphate + Phosphatidylglycerol (dihexadecanoyl, n-C16:0) | cytosol | - | - | -
Phosphatidylglycerol synthase (n-C16:1) | Glycerol 3-phosphate + CDP-1,2-dihexadec-9-enoylglycerol => H+ + CMP + Phosphatidylglycerophosphate (dihexadec-9-enoyl, n-C16:1) | cytosol | - | Av_1643 | -
phosphatidylglycerol phosphate phosphatase (n-C16:1) | H2O + Phosphatidylglycerophosphate (dihexadec-9-enoyl, n-C16:1) => Phosphate + Phosphatidylglycerol (dihexadec-9-enoyl, n-C16:1) | cytosol | - | - | -
Phosphatidylglycerol synthase (n-C18:0) | Glycerol 3-phosphate + CDP-1,2-dioctadecanoylglycerol => H+ + CMP + Phosphatidylglycerophosphate (dioctadecanoyl, n-C18:0) | cytosol | - | Av_1643 | -
phosphatidylglycerol phosphate phosphatase (n-C18:0) | H2O + Phosphatidylglycerophosphate (dioctadecanoyl, n-C18:0) => Phosphate + Phosphatidylglycerol (dioctadecanoyl, n-C18:0) | cytosol | - | - | -
Phosphatidylglycerol synthase (n-C18:1) | Glycerol 3-phosphate + CDP-1,2-dioctadec-11-enoylglycerol => H+ + CMP + Phosphatidylglycerophosphate (dioctadec-11-enoyl, n-C18:1) | cytosol | - | Av_1643 | -
phosphatidylglycerol phosphate phosphatase (n-C18:1) | H2O + Phosphatidylglycerophosphate (dioctadec-11-enoyl, n-C18:1) => Phosphate + Phosphatidylglycerol (dioctadec-enoyl, n-C18:1) | cytosol | - | - | -
Phosphatidylglycerol synthase (n-C18:2) | Glycerol 3-phosphate + CDP-1,2-dioctadec-9-12-dienoylglycerol => H+ + CMP + Phosphatidylglycerophosphate (dioctadec-9-12-dienoyl, n-C18:2) | cytosol | - | Av_1643 | -
phosphatidylglycerol phosphate phosphatase (n-C18:2) | H2O + Phosphatidylglycerophosphate (dioctadec-9-12-dienoyl, n-C18:2) => Phosphate + Phosphatidylglycerol (dioctadec-9-12-dienoyl, n-C18:2) | cytosol | - | - | -
Phosphatidylglycerol synthase (n-C18:3) | Glycerol 3-phosphate + CDP-1,2-dioctadec-9-12-15-trienoylglycerol => H+ + CMP + Phosphatidylglycerophosphate (dioctadec-9-12-15-trienoyl, n-C18:3) | cytosol | - | Av_1643 | -
phosphatidylglycerol phosphate phosphatase (n-C18:3) | H2O + Phosphatidylglycerophosphate (dioctadec-9-12-15-trienoyl, n-C18:3) => Phosphate + Phosphatidylglycerol (dioctadec-9-12-15-trienoyl, n-C18:3) | cytosol | - | - | -
Glycerophosphodiester phosphodiesterase (Glycerophosphoethanolamine) | H2O + sn-Glycero-3-phosphoethanolamine => H+ + Glycerol 3-phosphate + Ethanolamine | cytosol | - | Av_3745 or Av_4727 | -
CDP-diacylglycerol synthetase (n-C16:0) | H+ + CTP + 1,2-dihexadecanoyl-sn-glycerol 3-phosphate => Diphosphate + CDP-1,2-dihexadecanoylglycerol | cytosol | - | Av_1818 | -
CDP-diacylglycerol synthetase (n-C16:1) | H+ + CTP + 1,2-dihexadec-9-enoyl-sn-glycerol 3-phosphate => Diphosphate + CDP-1,2-dihexadec-9-enoylglycerol | cytosol | - | Av_1818 | -
CDP-diacylglycerol synthetase (n-C18:0) | H+ + CTP + 1,2-dioctadecanoyl-sn-glycerol 3-phosphate => Diphosphate + CDP-1,2-dioctadecanoylglycerol | cytosol | - | Av_1818 | -
CDP-diacylglycerol synthetase (n-C18:1) | H+ + CTP + 1,2-dioctadec-11-enoyl-sn-glycerol 3-phosphate => Diphosphate + CDP-1,2-dioctadec-11-enoylglycerol | cytosol | - | Av_1818 | -
CDP-diacylglycerol synthetase (n-C18:2) | H+ + CTP + 1,2-dioctadec-9-12-dienoyl-sn-glycerol 3-phosphate => Diphosphate + CDP-1,2-dioctadec-9-12-dienoylglycerol | cytosol | - | Av_1818 | -
CDP-diacylglycerol synthetase (n-C18:3) | H+ + CTP + 1,2-dioctadec-9-12-15-trienoyl-sn-glycerol 3-phosphate => Diphosphate + CDP-1,2-dioctadec-9-12-15-trienoylglycerol | cytosol | - | Av_1818 | -

Genes: Av_3745, Av_4727, Av_1818, Av_1643